ecModel (SysBioChalmers/EnzymeConstrained_humanModels): Beta oxidation of unsaturated fatty acids (n-7) (mitochondrial)
Organism: Homo sapiens
36 reactions and 13 genes.

1. (arm)
   (13Z)-eicosenoyl-CoA + FAD → pmet_HMR_3240  (mitochondria)
   Genes: ACADVL or ACADM or ACAD9

2. (No1)
   6.825e-06 prot_P49748 [extracellular] + pmet_HMR_3240 [mitochondria] → FADH2 [mitochondria] + trans,cis-2,13-eicosadienoyl-CoA [mitochondria]
   Genes: ACADVL

3. (No1)
   H2O [mitochondria] + trans,cis-2,13-eicosadienoyl-CoA [mitochondria] + 4.9017e-08 prot_P30084 [extracellular] + 4.9017e-08 prot_P40939 [extracellular] + 4.9017e-08 prot_Q08426 [extracellular] → 3(S)-hydroxy-13-cis-eicosenoyl-CoA [mitochondria]
   Genes: HADHA and EHHADH and ECHS1

4. (No1)
   3(S)-hydroxy-13-cis-eicosenoyl-CoA [mitochondria] + NAD+ [mitochondria] + 1.5288e-07 prot_P40939 [extracellular] + 1.5288e-07 prot_Q16836 [extracellular] + 1.5288e-07 prot_Q99714 [extracellular] → 3-oxo-13-cis-eicosenoyl-CoA [mitochondria] + H+ [mitochondria] + NADH [mitochondria]
   Genes: HSD17B10 and HADHA and HADH

5. (No1)
   3-oxo-13-cis-eicosenoyl-CoA [mitochondria] + CoA [mitochondria] + 1.8769e-05 prot_P40939 [extracellular] + 1.8769e-05 prot_P42765 [extracellular] + 1.8769e-05 prot_P55084 [extracellular] → acetyl-CoA [mitochondria] + cis-vaccenoyl-CoA [mitochondria]
   Genes: HADHA and HADHB and ACAA2

6. (arm)
   cis-vaccenoyl-CoA + FAD → pmet_HMR_3244  (mitochondria)
   Genes: ACADVL or ACADM or ACAD9

7. (No1)
   6.825e-06 prot_P49748 [extracellular] + pmet_HMR_3244 [mitochondria] → FADH2 [mitochondria] + trans,cis-octadeca-2,11-dienoyl-CoA [mitochondria]
   Genes: ACADVL

8. (No1)
   H2O [mitochondria] + trans,cis-octadeca-2,11-dienoyl-CoA [mitochondria] + 4.9017e-08 prot_P30084 [extracellular] + 4.9017e-08 prot_P40939 [extracellular] + 4.9017e-08 prot_Q08426 [extracellular] → (S)-3-hydroxy-11-cis-octadecenoyl-CoA [mitochondria]
   Genes: HADHA and EHHADH and ECHS1

9. (No1)
   (S)-3-hydroxy-11-cis-octadecenoyl-CoA [mitochondria] + NAD+ [mitochondria] + 1.5288e-07 prot_P40939 [extracellular] + 1.5288e-07 prot_Q16836 [extracellular] + 1.5288e-07 prot_Q99714 [extracellular] → 3-oxo-11-cis-octadecenoyl-CoA [mitochondria] + H+ [mitochondria] + NADH [mitochondria]
   Genes: HSD17B10 and HADHA and HADH

10. (No1)
   3-oxo-11-cis-octadecenoyl-CoA [mitochondria] + CoA [mitochondria] + 1.8769e-05 prot_P40939 [extracellular] + 1.8769e-05 prot_P42765 [extracellular] + 1.8769e-05 prot_P55084 [extracellular] → acetyl-CoA [mitochondria] + palmitoleoyl-CoA [mitochondria]
   Genes: HADHA and HADHB and ACAA2

11. (arm)
   FAD + palmitoleoyl-CoA → pmet_HMR_3250  (mitochondria)
   Genes: ACADVL or ACADM or ACAD9

12. (No1)
   6.825e-06 prot_P49748 [extracellular] + pmet_HMR_3250 [mitochondria] → FADH2 [mitochondria] + trans,cis-hexadeca-2,9-dienoyl-CoA [mitochondria]
   Genes: ACADVL

13. (No1)
   H2O [mitochondria] + trans,cis-hexadeca-2,9-dienoyl-CoA [mitochondria] + 4.9017e-08 prot_P30084 [extracellular] + 4.9017e-08 prot_P40939 [extracellular] + 4.9017e-08 prot_Q08426 [extracellular] → (S)-3-hydroxypalmitoleoyl-CoA [mitochondria]
   Genes: HADHA and EHHADH and ECHS1

14. (No1)
   (S)-3-hydroxypalmitoleoyl-CoA [mitochondria] + NAD+ [mitochondria] + 1.5288e-07 prot_P40939 [extracellular] + 1.5288e-07 prot_Q16836 [extracellular] + 1.5288e-07 prot_Q99714 [extracellular] → 3-oxopalmitoleoyl-CoA [mitochondria] + H+ [mitochondria] + NADH [mitochondria]
   Genes: HSD17B10 and HADHA and HADH

15. (No1)
   3-oxopalmitoleoyl-CoA [mitochondria] + CoA [mitochondria] + 1.8769e-05 prot_P40939 [extracellular] + 1.8769e-05 prot_P42765 [extracellular] + 1.8769e-05 prot_P55084 [extracellular] → (7Z)-tetradecenoyl-CoA [mitochondria] + acetyl-CoA [mitochondria]
   Genes: HADHA and HADHB and ACAA2

16. (arm)
   (7Z)-tetradecenoyl-CoA + FAD → pmet_HMR_3258  (mitochondria)
   Genes: ACADVL or ACADM or ACAD9

17. (No1)
   6.825e-06 prot_P49748 [extracellular] + pmet_HMR_3258 [mitochondria] → FADH2 [mitochondria] + trans,cis-myristo-2,7-dienoyl-CoA [mitochondria]
   Genes: ACADVL

18. (No1)
   H2O [mitochondria] + trans,cis-myristo-2,7-dienoyl-CoA [mitochondria] + 4.9017e-08 prot_P30084 [extracellular] + 4.9017e-08 prot_P40939 [extracellular] + 4.9017e-08 prot_Q08426 [extracellular] → cis-(3S)-hydroxytetradec-7-enoyl-CoA [mitochondria]
   Genes: HADHA and EHHADH and ECHS1

19. (No1)
   cis-(3S)-hydroxytetradec-7-enoyl-CoA [mitochondria] + NAD+ [mitochondria] + 1.5288e-07 prot_P40939 [extracellular] + 1.5288e-07 prot_Q16836 [extracellular] + 1.5288e-07 prot_Q99714 [extracellular] → 3-oxomyrist-7-enoyl-CoA [mitochondria] + H+ [mitochondria] + NADH [mitochondria]
   Genes: HSD17B10 and HADHA and HADH

20. (No1)
   3-oxomyrist-7-enoyl-CoA [mitochondria] + CoA [mitochondria] + 1.8769e-05 prot_P40939 [extracellular] + 1.8769e-05 prot_P42765 [extracellular] + 1.8769e-05 prot_P55084 [extracellular] → (5Z)-dodecenoyl-CoA [mitochondria] + acetyl-CoA [mitochondria]
   Genes: HADHA and HADHB and ACAA2

21. (reversible) (arm)
   (5Z)-dodecenoyl-CoA → pmet_HMR_3272_REV  (mitochondria)
   Genes: ECH1 or ECI1 or ECI2

22. (reversible) (No1)
   5.6805e-08 prot_Q13011 [extracellular] + pmet_HMR_3272_REV [mitochondria] → (2E)-dodecenoyl-CoA [mitochondria]
   Genes: ECH1

23. (arm)
   (2E)-dodecenoyl-CoA → pmet_HMR_3272  (mitochondria)
   Genes: ECH1 or ECI1 or ECI2

24. (No1)
   pmet_HMR_3272 [mitochondria] + 5.6805e-08 prot_Q13011 [extracellular] → (5Z)-dodecenoyl-CoA [mitochondria]
   Genes: ECH1

25. (No2)
   1.0175e-05 prot_P42126 [extracellular] + pmet_HMR_3272 [mitochondria] → (5Z)-dodecenoyl-CoA [mitochondria]
   Genes: ECI1

26. (No3)
   1.0175e-05 prot_O75521 [extracellular] + pmet_HMR_3272 [mitochondria] → (5Z)-dodecenoyl-CoA [mitochondria]
   Genes: ECI2

27. (reversible) (No2)
   1.0175e-05 prot_P42126 [extracellular] + pmet_HMR_3272_REV [mitochondria] → (2E)-dodecenoyl-CoA [mitochondria]
   Genes: ECI1

28. (reversible) (No3)
   1.0175e-05 prot_O75521 [extracellular] + pmet_HMR_3272_REV [mitochondria] → (2E)-dodecenoyl-CoA [mitochondria]
   Genes: ECI2

29. (No2)
   1.4468e-05 prot_P11310 [extracellular] + pmet_HMR_3258 [mitochondria] → FADH2 [mitochondria] + trans,cis-myristo-2,7-dienoyl-CoA [mitochondria]
   Genes: ACADM

30. (No3)
   2.8637e-08 prot_Q9H845 [extracellular] + pmet_HMR_3258 [mitochondria] → FADH2 [mitochondria] + trans,cis-myristo-2,7-dienoyl-CoA [mitochondria]
   Genes: ACAD9

31. (No2)
   1.4468e-05 prot_P11310 [extracellular] + pmet_HMR_3250 [mitochondria] → FADH2 [mitochondria] + trans,cis-hexadeca-2,9-dienoyl-CoA [mitochondria]
   Genes: ACADM

32. (No3)
   2.8637e-08 prot_Q9H845 [extracellular] + pmet_HMR_3250 [mitochondria] → FADH2 [mitochondria] + trans,cis-hexadeca-2,9-dienoyl-CoA [mitochondria]
   Genes: ACAD9

33. (No2)
   1.4468e-05 prot_P11310 [extracellular] + pmet_HMR_3244 [mitochondria] → FADH2 [mitochondria] + trans,cis-octadeca-2,11-dienoyl-CoA [mitochondria]
   Genes: ACADM

34. (No3)
   2.8637e-08 prot_Q9H845 [extracellular] + pmet_HMR_3244 [mitochondria] → FADH2 [mitochondria] + trans,cis-octadeca-2,11-dienoyl-CoA [mitochondria]
   Genes: ACAD9

35. (No2)
   1.4468e-05 prot_P11310 [extracellular] + pmet_HMR_3240 [mitochondria] → FADH2 [mitochondria] + trans,cis-2,13-eicosadienoyl-CoA [mitochondria]
   Genes: ACADM

36. (No3)
   2.8637e-08 prot_Q9H845 [extracellular] + pmet_HMR_3240 [mitochondria] → FADH2 [mitochondria] + trans,cis-2,13-eicosadienoyl-CoA [mitochondria]
   Genes: ACAD9